AGORA2 Bacillus cereus Rock1 15: Methane metabolism
Organism: Bacillus cereus Rock1 15
4 reactions and 4 genes.

1. alpha,beta-Dihydroxyethyl-TPP:formaldehyde glycolaldehydetransferase (FALDGAT)
   alpha,beta-Dihydroxyethyl-ThDP + formaldehyde <=> glycerone + proton + Thiamine diphosphate  (cytosol)
   Genes: WP_000366452.1

2. D-Xylulose-5-phosphate:formaldehyde glycolaldehydetransferase (X5PGAT)
   formaldehyde + D-xylulose 5-phosphate(2-) <=> glycerone + Glyceraldehyde 3-phosphate  (cytosol)
   Genes: WP_000366452.1

3. 5,10-Methylenetetrahydromethanopterin: NADP+ Oxidoreductase (MTHMOR)
   5,10-Methylenetetrahydromethanopterin + Nicotinamide adenine dinucleotide phosphate <=> 5,10-Methenyl-5,6,7,8-tetrahydromethanopterin + Nicotinamide adenine dinucleotide phosphate - reduced  (cytosol)
   Genes: WP_000259553.1

4. S-(hydroxymethyl)glutathione:NADP+ oxidoreductase (SHMGTyOX), EC 1.1.1.284
   S-(hydroxymethyl)glutathione(1-) + Nicotinamide adenine dinucleotide phosphate <=> S-formylglutathionate(1-) + proton + Nicotinamide adenine dinucleotide phosphate - reduced  (cytosol)
   Genes: WP_000649086.1 or BCERE0018_RS14440
   MetaNetX MNXR8605